One subsystem of Model Exported from COBRA Toolbox (emilpaulitz/PCM), a genome-scale metabolic model of an organism or community that the file does not name: 10 reactions and 17 genes.

reaction | equation | compartment | EC | gene rule | PMID
2-(Nomega-L-arginino)succinate arginine-lyase (fumarate-forming) | N-(L-Arginino)succinate <-> L-Arginine + 2 H+, proton + Fumarate | chloroplast | 4.3.2.1 | LOC120289997 | -
N2-Acetyl-L-ornithine:L-glutamate N-acetyltransferase | Glutamate + H+, proton + N-Acetylornithine -> L-Ornithine + N-Acetyl-L-glutamate | chloroplast | 2.3.1.35 | LOC104426487 | -
Carbamoyl-phosphate:L-ornithine carbamoyltransferase | L-Ornithine + Carbamoyl phosphate <-> Orthophosphate + L-Citrulline | chloroplast | 2.1.3.3 | LOC104449007 or lcl_NC_052617.1_prot_XP_010061295.1_2042 | -
L-Citrulline:L-aspartate ligase (AMP-forming) | Adenosine 5-triphosphate + Aspartate + L-Citrulline -> Diphosphate, Pyrophosphate + Adenosine 5-monophosphate + N-(L-Arginino)succinate | chloroplast | 6.3.4.5 | - | -
ATP:N-acetyl-L-glutamate 5-phosphotransferase | Adenosine 5-triphosphate + H+, proton + N-Acetyl-L-glutamate <-> Adenosine 5-diphosphate + N-Acetyl-L-glutamate 5-phosphate | chloroplast | 2.7.2.8 | LOC104437278 or lcl_NC_052614.1_prot_XP_010048499.2_2341 | -
N-acetyl-L-glutamate-5-semialdehyde:NADP+ 5-oxidoreductase (phosphrylating) | NADP+ + Orthophosphate + H+, proton + N-Acetyl-L-glutamate 5-semialdehyde <-> NADPH + N-Acetyl-L-glutamate 5-phosphate | chloroplast | 1.2.1.38 | LOC104418768 | -
acetyl-CoA:L-glutamate N-acetyltransferase | [FA0705] CoA 2:0 [Acetyl coenzyme A] + Glutamate + H+, proton <-> CoA + N-Acetyl-L-glutamate | chloroplast | 2.3.1.1 | LOC104426487 | -
N2-Acetyl-L-ornithine:2-oxoglutarate aminotransferase | alpha-Ketoglutarate, 2-Oxoglutarate + H+, proton + N-Acetylornithine <-> Glutamate + N-Acetyl-L-glutamate 5-semialdehyde | chloroplast | 2.6.1.11 | - | -
Gln synthetase | Adenosine 5-triphosphate + Ammonia + Glutamate -> Adenosine 5-diphosphate + Orthophosphate + Glutamine + H+, proton | chloroplast | 6.3.1.2 | LOC104425029 or lcl_NC_052613.1_prot_XP_039162538.1_1405 or lcl_NC_052613.1_prot_XP_039162539.1_1406 or lcl_NC_052617.1_prot_XP_010062276.1_2992 or lcl_NC_052618.1_prot_XP_010066985.1_133 or lcl_NC_052618.1_prot_XP_039172415.1_132 or lcl_NC_052621.1_prot_XP_039159360.1_1785 or lcl_NC_052622.1_prot_XP_010036983.1_3499 | -
CBP synthase | H2O, water + 2 Adenosine 5-triphosphate + Glutamine + Bicarbonate -> 2 Adenosine 5-diphosphate + Orthophosphate + Glutamate + 2 H+, proton + Carbamoyl phosphate | chloroplast | 6.3.5.5 | lcl_NC_052617.1_prot_XP_010064076.2_5018 and At3g27740 | -

Subsystem: MetaCyc:L-arginine biosynthesis II (acetyl cycle)